Triacylglycerol Degradation TG(20:1(11Z)/20:1(11Z)/18:1(11Z)) (SMP0013716, PW014580)

Organism: Arabidopsis thaliana
Category: Metabolite Pathway / Metabolic

Description:
In higher plants, the primary seed storage reserve is triacylglycerol rather than carbohydrates. Thus, triacylglycerol degradation is an important pathway from which plants obtain energy for growth. First, triacylglycerol lipase, an enzyme localized to the oil body (storage vacuole) membrane, catalyzes the conversion of a triglyceride into a 1,2-diglyceride. Second, the predicted enzyme diglyceride lipase (coloured orange in the image) is theorized to catalyze the conversion of a 1,2-diglyceride iinto a 2-acylglycerol. Third, a 2-acylglycerol is spontaneously converted into a 1-monoglyceride. Fourth, acylhydrolase catalyzes the conversion of a 1-monoglyceride into glycerol. Fifth, glycerol kinase catalyzes the conversion of glycerol into glycerol 3-phosphate. Sixth, glycerol-3-phosphate dehydrogenase (coloured dark green in the image), localized to the mitochondrial inner membrane, catalyzes the conversion of glycerol 3-phosphate into glycerone phosphate.

Steps:
1. Water + TG(20:1(11Z)/20:1(11Z)/18:1(11Z)) => Hydrogen Ion + cis-Vaccenic acid + DG(20:1(11Z)/20:1(11Z)/0:0); enzyme: triacylglycerol lipase (SDP1); EC 3.1.1.3
2. Water + DG(20:1(11Z)/20:1(11Z)/0:0) => Hydrogen Ion + 11Z-Eicosenoic acid + MG(0:0/20:1(11Z)/0:0); enzyme: diglyceride lipase (?); EC 3.1.1.34/3.1.1.79
3. MG(0:0/20:1(11Z)/0:0) => MG(20:1(11Z)/0:0/0:0); spontaneous
4. Water + MG(20:1(11Z)/0:0/0:0) => Glycerol + Hydrogen Ion + 11Z-Eicosenoic acid; enzyme: acylhydrolase (DSEL); EC 3.1.1.23
5. Glycerol + Adenosine triphosphate <=> Adenosine diphosphate + Hydrogen Ion + Glycerol 3-phosphate; enzyme: glycerol kinase (NHO1); EC 2.7.1.30
6. Transport: Glycerol 3-phosphate [Cytosol] => Glycerol 3-phosphate [Mitochondrial Inner Membrane]; transporter: glycerol 3-phosphate transporter (?)
7. Glycerol 3-phosphate + an electron-transfer quinone => Glycerone phosphate + electron-transfer quinol; enzyme: glycerol-3-phosphate dehydrogenase (SDP6); EC 1.1.5.3

Linked pathways:
diacylglycerol and triacylglycerol biosynthesis via TG(20:1(11Z)/20:1(11Z)/18:1(11Z))

Proteins:
glycerol kinase (NHO1, Q9M8L4); acylhydrolase (DSEL, O49523); glycerol 3-phosphate transporter (?, Z0Z000); glycerol-3-phosphate dehydrogenase (SDP6, Q9SS48); diglyceride lipase (?, Z0Z000); triacylglycerol lipase (SDP1, Q9LZA6)

Metabolites:
11Z-Eicosenoic acid; Adenosine diphosphate; Adenosine triphosphate; DG(20:1(11Z)/20:1(11Z)/0:0); Glycerol; Glycerol 3-phosphate; Glycerone phosphate; Hydrogen Ion; MG(0:0/20:1(11Z)/0:0); MG(20:1(11Z)/0:0/0:0); TG(20:1(11Z)/20:1(11Z)/18:1(11Z)); Water; an electron-transfer quinone; cis-Vaccenic acid; electron-transfer quinol

References:
PMID 22303259, PMID 21477884, PMID 14756771, PMID 12586344, PMID 11130712, PMID 27862469, PMID 11130713